One subsystem of model.sbml (mishakula-group/BioEMMA_article), a genome-scale metabolic model of an organism or community that the file does not name: 6 reactions and 22 genes.
The model file names no subsystems; reactions are grouped by the subsystem or pathway that their identifiers have in BiGG, VMH, KEGG or MetaCyc, so a group may be only a fragment of its pathway.

1. ammonia:ferricytochrome-c oxidoreductase, EC 1.7.2.2
   2 H2O + NH3 + 6 Cytochrome c3+ ⇌ 7 H+ + Nitrite + 6 Cytochrome c2+  (cytosol)
   Genes: prag:EKN56_20175 or cyo:CD187_22175 or adg:Adeg_1893 or cbra:A6J81_15195 or eco:b4070 or cvo:CVOL_0997 or hcl:NCTC13205_01274 or eko:EKO11_4246

2. ammonium-hydroxide:NADP+ oxidoreductase, EC 1.7.1.4
   3 NADH + 4 H+ + Nitrite → H2O + 3 NAD + NH4OH  (cytosol)
   Genes: eco:b3365 or kpl:KPaMU14_09165 or eco:b3366

3. ethylnitronate:oxygen 2-oxidoreductase (nitrite-forming), EC 1.13.12.16
   O2 + H+ + FMNH2 + Ethylnitronate ⇌ H2O + FMN + Acetaldehyde + Nitrite  (cytosol)
   Genes: bao:BAMF_2926 or amij:EQM06_11510

4. Hydroxylamine Reductase (Nadh), EC 1.7.1.10, 1.7.99.1
   NADH + 2 H+ + Hydroxylamine → H2O + NAD + NH3  (cytosol)
   Genes: eco:b0873

5. Cyanate Lyase, EC 4.2.1.104
   H+ + H2CO3 + Cyanate ⇌ CO2 + Carbamate  (cytosol)
   Genes: eco:b0340

6. ATP:carbamate phosphotransferase, EC 2.7.2.2
   ATP + Carbamate ⇌ ADP + Carbamoylphosphate  (cytosol)
   Genes: eco:b0033 or eco:b0323 or eco:b0521 or haxi:HAALTHF_04080n or eco:b0032 or eco:b2874 or carc:NY10_818

Genes: eco:b0033, eco:b0323, eco:b0521, haxi:HAALTHF_04080n, eco:b0032, eco:b2874, carc:NY10_818, prag:EKN56_20175, cyo:CD187_22175, adg:Adeg_1893, cbra:A6J81_15195, eco:b4070, cvo:CVOL_0997, hcl:NCTC13205_01274, eko:EKO11_4246, eco:b3365, kpl:KPaMU14_09165, eco:b3366, bao:BAMF_2926, amij:EQM06_11510, eco:b0873, eco:b0340

Subsystem: Nitrogen metabolism